# Phenylalanine metabolism - Bdellovibrio sp. KM01
KEGG pathway bdk00360
Organism: Bdellovibrio sp. KM01 (Prokaryotes > Bacteria > Bdellovibrionota > Bdellovibrio)
Projected from a reference pathway through KEGG orthologs, so not all of it need apply to this organism.
Class: Metabolism > Amino acid metabolism

## Reactions
(3S)-3-Hydroxyadipyl-CoA => 3-Oxoadipyl-CoA. (3S)-3-Hydroxyadipyl-CoA + NAD+ <=> 3-Oxoadipyl-CoA + NADH + H+ (R06941, EC 1.1.1.157). Catalysed by 3-hydroxybutyryl-CoA dehydrogenase: HW988_10370.
Phenylpyruvate <=> L-Phenylalanine. L-Phenylalanine + 2-Oxoglutarate <=> Phenylpyruvate + L-Glutamate (R00694, EC 2.6.1.1, 2.6.1.9). Catalysed by aspartate aminotransferase: HW988_02805; histidinol-phosphate aminotransferase: HW988_14005.
D-Phenylalanine => Phenylpyruvate. D-Phenylalanine + H2O + Quinone <=> Phenylpyruvate + Ammonia + Hydroquinone (R01374, EC 1.4.5.1). Catalysed by D-amino-acid dehydrogenase: HW988_02850.
L-Phenylalanine => 2-Phenylacetamide. L-Phenylalanine + Oxygen <=> 2-Phenylacetamide + CO2 (R00698, EC 1.11.1.21). Catalysed by catalase-peroxidase: katG (HW988_17875).
L-Phenylalanine => L-Tyrosine. Tetrahydrobiopterin + L-Phenylalanine + Oxygen <=> Dihydrobiopterin + L-Tyrosine + H2O (R01795, EC 1.14.16.1). Catalysed by phenylalanine-4-hydroxylase: HW988_17265.
